A KEGG organism pathway
Organism: Bifidobacterium longum subsp. infantis 157F (Prokaryotes > Bacteria > Actinomycetota > Bifidobacterium)
Genes are placed on KEGG's reference pathway by orthology. The organism may not use every step.

[Reactions]
L-Glutamate <=> Ammonia + 2-Oxoglutarate. L-Glutamate + NADP+ + H2O <=> 2-Oxoglutarate + Ammonia + NADPH + H+ (R00248, EC 1.4.1.13, 1.4.1.4). Catalysed by glutamate dehydrogenase (NADP+): BLIF_0010; glutamate synthase (NADPH) large chain: BLIF_0908; glutamate synthase (NADPH) small chain: BLIF_0909.
L-Glutamine + 2-Oxoglutarate => L-Glutamate. 2 L-Glutamate + NADP+ <=> L-Glutamine + 2-Oxoglutarate + NADPH + H+ (R00114, EC 1.4.1.13). Catalysed by glutamate synthase (NADPH) large chain: BLIF_0908; glutamate synthase (NADPH) small chain: BLIF_0909.
L-Glutamate => L-Glutamine. ATP + L-Glutamate + Ammonia <=> ADP + Orthophosphate + L-Glutamine (R00253, EC 6.3.1.2). Catalysed by glutamine synthetase: BLIF_0558, BLIF_1345.
L-Glutamine => Ammonia + L-Glutamate. L-Glutamine + H2O <=> L-Glutamate + Ammonia (R00256, EC 6.3.5.5). Catalysed by carbamoyl-phosphate synthase large subunit: BLIF_1423; carbamoyl-phosphate synthase small subunit: BLIF_1424.
L-Glutamine => Carbamoyl phosphate. 2 ATP + L-Glutamine + HCO3- + H2O <=> 2 ADP + Orthophosphate + L-Glutamate + Carbamoyl phosphate (R00575, EC 6.3.5.5). Catalysed by carbamoyl-phosphate synthase large subunit: BLIF_1423; carbamoyl-phosphate synthase small subunit: BLIF_1424.
L-Glutamine => D-Glucosamine 6-phosphate. L-Glutamine + D-Fructose 6-phosphate <=> L-Glutamate + D-Glucosamine 6-phosphate (R00768, EC 2.6.1.16). Catalysed by glutamine---fructose-6-phosphate transaminase (isomerizing): BLIF_0454.
L-Glutamine => 5-Phosphoribosylamine. 5-Phosphoribosylamine + Diphosphate + L-Glutamate <=> L-Glutamine + 5-Phospho-alpha-D-ribose 1-diphosphate + H2O (R01072, EC 2.4.2.14). Catalysed by amidophosphoribosyltransferase: BLIF_0508.
L-Alanine <=> Pyruvate. L-Alanine + 2-Oxoglutarate <=> Pyruvate + L-Glutamate (R00258, EC 2.6.1.2). Catalysed by alanine-synthesizing transaminase: BLIF_1090.
L-Aspartate <=> Oxaloacetate. L-Aspartate + 2-Oxoglutarate <=> Oxaloacetate + L-Glutamate (R00355, EC 2.6.1.1). Catalysed by aspartate aminotransferase: BLIF_1820; aspartate aminotransferase: BLIF_0951.
L-Aspartate => Oxaloacetate. L-Aspartate + H2O + Oxygen <=> Oxaloacetate + Ammonia + Hydrogen peroxide (R00357, EC 1.4.3.16). Catalysed by L-aspartate oxidase: BLIF_1265.
L-Asparagine => L-Aspartate. L-Asparagine + H2O <=> L-Aspartate + Ammonia (R00485, EC 3.5.1.1). Catalysed by L-asparaginase / beta-aspartyl-peptidase: BLIF_0487.
L-Aspartate => Fumarate. L-Aspartate <=> Fumarate + Ammonia (R00490, EC 4.3.1.1). Catalysed by aspartate ammonia-lyase: BLIF_0256.
L-Aspartate => N6-(1,2-Dicarboxyethyl)-AMP. GTP + IMP + L-Aspartate <=> GDP + Orthophosphate + N6-(1,2-Dicarboxyethyl)-AMP (R01135, EC 6.3.4.4). Catalysed by adenylosuccinate synthase: BLIF_0081.
N6-(1,2-Dicarboxyethyl)-AMP => Fumarate. N6-(1,2-Dicarboxyethyl)-AMP <=> Fumarate + AMP (R01083, EC 4.3.2.2). Catalysed by adenylosuccinate lyase: BLIF_1507.
L-Aspartate => N-Carbamoyl-L-aspartate. Carbamoyl phosphate + L-Aspartate <=> Orthophosphate + N-Carbamoyl-L-aspartate (R01397, EC 2.1.3.2). Catalysed by aspartate carbamoyltransferase catalytic subunit: BLIF_0939; aspartate carbamoyltransferase regulatory subunit: BLIF_0940.
L-Aspartate => N-(L-Arginino)succinate. ATP + L-Citrulline + L-Aspartate <=> AMP + Diphosphate + N-(L-Arginino)succinate (R01954, EC 6.3.4.5). Catalysed by argininosuccinate synthase: BLIF_0577.
N-(L-Arginino)succinate => Fumarate. N-(L-Arginino)succinate <=> Fumarate + L-Arginine (R01086, EC 4.3.2.1). Catalysed by argininosuccinate lyase: BLIF_0579.

This pathway is Alanine, aspartate and glutamate metabolism - Bifidobacterium longum subsp. infantis 157F.
KEGG pathway blf00250
Class: Metabolism > Amino acid metabolism
